Pentose and glucuronate interconversions in Ligilactobacillus ruminis ATCC 25644
Subsystem of Lactobacillus ruminis ATCC 25644 (Tjmoutinho/Lactobacillus), a genome-scale metabolic model of Ligilactobacillus ruminis ATCC 25644. It holds 8 reactions and 8 genes.
The model file names no subsystems; reactions are grouped by the subsystem or pathway that their identifiers have in BiGG, VMH, KEGG or MetaCyc, so a group may be only a fragment of its pathway.

- Xylose ⇌ D-Lyxulose in the cytosol. D-xylose aldose-ketose-isomerase (EC 5.3.1.5), encoded by 525362_._12_._peg_._1815.
- UTP + Glucose-1-phosphate ⇌ PPi + UDP-glucose in the cytosol. UTP:alpha-D-glucose-1-phosphate uridylyltransferase (EC 2.7.7.9), encoded by 525362_._12_._peg_._1946.
- H2O + 2 NAD + UDP-glucose ⇌ 2 NADH + 3 H+ + UDPglucuronate in the cytosol. UDP-glucose:NAD+ 6-oxidoreductase (EC 1.1.1.22), encoded by 525362_._12_._peg_._1165.
- H2O + Digalacturonate ⇌ 2 D-Galacturonate in the cytosol. rxn05122 (EC 3.2.1.67), encoded by 525362_._12_._peg_._2134.
- L-ribulose-5-phosphate ⇌ L-Xylulose 5-phosphate in the cytosol. L-ribulose-5-phosphate 3-epimerase (EC 5.-.-.-, 5.1.3.1, 5.1.3.22), encoded by 525362_._12_._peg_._1546.
- NADP + L-Lyxitol ⇌ NADPH + H+ + L-Arabinose in the cytosol. L-Arabitol:NADP+ 1-oxidoreductase (EC 1.1.1.21), encoded by 525362_._12_._peg_._2082.
- L-Arabinose ⇌ L-Ribulose in the cytosol. L-Arabinose aldose-ketose-isomerase (EC 5.3.1.4), encoded by 525362_._12_._peg_._228.
- L-Xylulose 1-phosphate ⇌ Glycerone-phosphate + Glycolaldehyde in the cytosol. L-xylulose 1-phosphate glycolaldehyde-lyase (glycerone-phosphate-forming) (EC 4.1.2.19), encoded by 525362_._12_._peg_._1527.